Cardiolipin Biosynthesis CL(10:0/i-15:0/17:0/a-25:0) (SMP0604488)

Organism: Rattus norvegicus
Category: Metabolite Pathway / Metabolic
Propagated by homology from SMP0181418

Description:
Cardiolipin (CL) is an important component of the inner mitochondrial membrane where it constitutes about 20% of the total lipid composition. It is essential for the optimal function of numerous enzymes that are involved in mitochondrial energy metabolism (Wikipedia). Cardiolipin biosynthesis occurs mainly in the mitochondria, but there also exists an alternative synthesis route for CDP-diacylglycerol that takes place in the endoplasmic reticulum. This second route may supplement this pathway. All membrane-localized enzymes are coloured dark green in the image. First, dihydroxyacetone phosphate (or glycerone phosphate) from glycolysis is used by the cytosolic enzyme glycerol-3-phosphate dehydrogenase [NAD(+)] to synthesize sn-glycerol 3-phosphate. Second, the mitochondrial outer membrane enzyme glycerol-3-phosphate acyltransferase esterifies an acyl-group to the sn-1 position of sn-glycerol 3-phosphate to form 1-acyl-sn-glycerol 3-phosphate (lysophosphatidic acid or LPA). Third, the enzyme 1-acyl-sn-glycerol-3-phosphate acyltransferase converts LPA into phosphatidic acid (PA or 1,2-diacyl-sn-glycerol 3-phosphate) by esterifying an acyl-group to the sn-2 position of the glycerol backbone. PA is then transferred to the inner mitochondrial membrane to continue cardiolipin synthesis. Fourth, magnesium-dependent phosphatidate cytidylyltransferase catalyzes the conversion of PA into CDP-diacylglycerol. Fifth, CDP-diacylglycerol--glycerol-3-phosphate 3-phosphatidyltransferase synthesizes phosphatidylglycerophosphate (PGP). Sixth, phosphatidylglycerophosphatase and protein-tyrosine phosphatase dephosphorylates PGP to form phosphatidylglycerol (PG). Last, cardiolipin synthase catalyzes the synthesis of cardiolipin by transferring a phosphatidyl group from a second CDP-diacylglycerol to PG. It requires a divalent metal cation cofactor.

References:
PMID 15057822, PMID 22673903, PMID 15489334, PMID 15632090